KBase model GCF_000224105.1: Cysteine and methionine metabolism
Organism: Mycoplasma putrefaciens KS1
6 reactions and 2 genes.
The model file names no subsystems; reactions are grouped by the subsystem or pathway that their identifiers have in BiGG, VMH, KEGG or MetaCyc, so a group may be only a fragment of its pathway.

1. Methylthioadenosine methylthioribohydrolase, EC 3.2.2.16, 3.2.2.9
   H2O + 5-Methylthioadenosine <-> Adenine + 5-Methylthio-D-ribose  (cytosol)
   Genes: MPUT_RS01780

2. S-Adenosyl-L-homocysteine homocysteinylribohydrolase, EC 3.2.2.9
   H2O + S-Adenosyl-homocysteine <-> Adenine + S-Ribosylhomocysteine  (cytosol)
   Genes: MPUT_RS01780

3. 5-Methyltetrahydrofolate:L-homocysteine S-methyltransferase, EC 2.1.1.13
   Homocysteine + 5-Methyltetrahydrofolate -> L-Methionine + Tetrahydrofolate  (cytosol)

4. ATP:L-methionine S-adenosyltransferase, EC 2.5.1.6
   H2O + ATP + L-Methionine -> Phosphate + PPi + S-Adenosyl-L-methionine + H+  (cytosol)
   Genes: MPUT_RS01245

5. S-adenosyl-L-methionine methylthioadenosine-lyase (1-aminocyclopropane-1-carboxylate-forming), EC 4.4.1.14
   H+ + 5-Methylthioadenosine + 1-Aminocyclopropane-1-carboxylate -> S-Adenosyl-L-methionine  (cytosol)

6. L-Cysteine hydrogen-sulfide-lyase (deaminating; pyruvate-forming), EC 4.1.99.1, 4.4.1.1, 4.4.1.28
   NH3 + Pyruvate + H+ + H2S -> H2O + L-Cysteine  (cytosol)

Genes: MPUT_RS01780, MPUT_RS01245